beta-Alanine metabolism in Burkholderia cenocepacia (strain HI2424)
Subsystem of Path2Models BMID000000141155, a genome-scale metabolic model of Burkholderia cenocepacia (strain HI2424). It holds 15 reactions and 39 genes.
The model assigns no subsystems; reactions are grouped by the KEGG pathway of their KEGG reaction, so a group may be only a fragment of its pathway. Arrows are two-way because the pipeline did not curate directions.

- H(+) + 5'-S-methyl-5'-thioadenosine + spermine(4+) ⇌ spermidine(3+) + S-adenosylmethioninaminium in the intracellular. S-adenosylmethioninamine:spermidine 3-aminopropyltransferase (EC 2.5.1.16, 2.5.1.22), encoded by Bcen2424_0637 or Bcen2424_4893 or Bcen2424_6557 or MetaCyc_GHR7_659_MONOMER.
- H(+) + propionyl-CoA(4-) + FAD ⇌ H(+) + FADH2 + acryloyl-CoA(4-) in the intracellular. Propanoyl-CoA:(acceptor) 2,3-oxidoreductase (EC 1.3.8.7, 1.3.99.3), encoded by Bcen2424_4213 or Bcen2424_5844 or Bcen2424_6016 or Bcen2424_6174.
- H2O + acryloyl-CoA(4-) ⇌ 3-hydroxypropanoyl-CoA(4-) in the intracellular. 3-Hydroxypropionyl-CoA hydro-lyase (EC 4.2.1.116, 4.2.1.17), encoded by Bcen2424_0176 or Bcen2424_0544 or Bcen2424_2911.
- H(+) + diphosphate(3-) + AMP + (R)-pantothenate ⇌ beta-alanine zwitterion + ATP + (R)-pantoate in the intracellular. (R)-Pantoate:beta-alanine ligase (AMP-forming) (EC 6.3.2.1), encoded by Bcen2424_2442 or MetaCyc_GHR7_2511_MONOMER.
- 3-oxopropanoate + L-alanine zwitterion ⇌ beta-alanine zwitterion + pyruvate in the intracellular. L-Alanine:3-oxopropanoate aminotransferase (EC 2.6.1.18), encoded by Bcen2424_4313 or Bcen2424_5361 or Bcen2424_6399 or MetaCyc_GHR7_4387_MONOMER.
- 3-oxopropanoate + L-glutamate ⇌ beta-alanine zwitterion + 2-oxoglutarate in the intracellular. beta-alanine:2-oxoglutarate aminotransferase (EC 2.6.1.19, 2.6.1.55), encoded by Bcen2424_6399 or Bcen2424_5361 or Bcen2424_4313 or MetaCyc_GHR7_5441_MONOMER.
- H(+) + L-aspartate(1-) ⇌ CO(2) + beta-alanine zwitterion in the intracellular. L-aspartate 1-carboxy-lyase (beta-alanine-forming) (EC 4.1.1.11, 4.1.1.15), encoded by Bcen2424_2443 or MetaCyc_GHR7_2512_MONOMER.
- H2O + 3-ammoniopropanal + NAD(+) ⇌ 2 H(+) + NADH(2-) + beta-alanine zwitterion in the intracellular. 3-aminopropanal:NAD+ oxidoreductase (EC 1.2.1.-, 1.2.1.19, 1.2.1.3, 1.2.1.5, 1.2.1.8), encoded by Bcen2424_0134 or Bcen2424_2418 or Bcen2424_3141 or Bcen2424_3783 or Bcen2424_5270 or Bcen2424_5904.
- 2 H(+) + H2O + N-carbamoyl-beta-alaninate ⇌ CO(2) + beta-alanine zwitterion + NH4(+) in the intracellular. N-Carbamoyl-beta-alanine amidohydrolase (EC 3.5.1.6), no gene assigned.
- CoA + 3-oxopropanoate + NAD(+) ⇌ NADH(2-) + CO(2) + acetyl-CoA(4-) in the intracellular. 3-Oxopropanoate:NAD+ oxidoreductase (decarboxylating, CoA-acetylating) (EC 1.2.1.-, 1.2.1.18, 1.2.1.27), encoded by Bcen2424_1432 or Bcen2424_4047 or Bcen2424_4314 or Bcen2424_4961 or MetaCyc_GHR7_4121_MONOMER or MetaCyc_GHR7_4388_MONOMER or MetaCyc_GHR7_5035_MONOMER or MetaCyc_GHR7_1471_MONOMER.
- CO(2) + acetyl-CoA(4-) + NADPH ⇌ CoA + 3-oxopropanoate + NADP(+) in the intracellular. 3-Oxopropanoate:NADP+ oxidoreductase (decarboxylating, CoA-acetylating) (EC 1.2.1.-, 1.2.1.18), encoded by Bcen2424_1432 or Bcen2424_4047 or Bcen2424_4314 or Bcen2424_4961.
- H(+) + uracil + NADPH ⇌ NADP(+) + 5,6-dihydrouracil in the intracellular. 5,6-Dihydrouracil:NADP+ oxidoreductase (EC 1.3.1.1, 1.3.1.2), encoded by MetaCyc_GHR7_6321_MONOMER.
- H2O + 5,6-dihydrouracil ⇌ H(+) + N-carbamoyl-beta-alaninate in the intracellular. 5,6-Dihydrouracil amidohydrolase (EC 3.5.2.2), encoded by Bcen2424_6238 or Bcen2424_6618 or MetaCyc_GHR7_6323_MONOMER or MetaCyc_GHR7_6703_MONOMER.
- H(+) + NADH(2-) + uracil ⇌ 5,6-dihydrouracil + NAD(+) in the intracellular. 5,6-Dihydrouracil:NAD+ oxidoreductase (EC 1.3.1.1), encoded by MetaCyc_GHR7_6321_MONOMER.
- H2O + 4-ammoniobutanal + NAD(+) ⇌ 2 H(+) + NADH(2-) + 4-aminobutanoate in the intracellular. 4-aminobutanal:NAD+ 1-oxidoreductase (EC 1.2.1.-, 1.2.1.19, 1.2.1.3), encoded by Bcen2424_0134 or Bcen2424_2418 or Bcen2424_3141 or Bcen2424_3783 or Bcen2424_5270 or Bcen2424_5904.

Genes: Bcen2424_6238, Bcen2424_6618, MetaCyc_GHR7_6323_MONOMER, MetaCyc_GHR7_6703_MONOMER, Bcen2424_0134, Bcen2424_2418, Bcen2424_3141, Bcen2424_3783, Bcen2424_5270, Bcen2424_5904, Bcen2424_0637, Bcen2424_4893, Bcen2424_6557, MetaCyc_GHR7_659_MONOMER, Bcen2424_4213, Bcen2424_5844, Bcen2424_6016, Bcen2424_6174, Bcen2424_0176, Bcen2424_0544, Bcen2424_2911, Bcen2424_1432, Bcen2424_4047, Bcen2424_4314, Bcen2424_4961, MetaCyc_GHR7_4121_MONOMER, MetaCyc_GHR7_4388_MONOMER, MetaCyc_GHR7_5035_MONOMER, MetaCyc_GHR7_1471_MONOMER, Bcen2424_4313, Bcen2424_5361, Bcen2424_6399, MetaCyc_GHR7_4387_MONOMER, MetaCyc_GHR7_5441_MONOMER, Bcen2424_2442, MetaCyc_GHR7_2511_MONOMER, Bcen2424_2443, MetaCyc_GHR7_2512_MONOMER, MetaCyc_GHR7_6321_MONOMER